KBase model GCF_000287335.1: Inorganic Ion Transport and Metabolism
Organism: secondary endosymbiont of Ctenarytaina eucalypti
4 reactions and 6 genes.
The model file names no subsystems; reactions are grouped by the subsystem or pathway that their identifiers have in BiGG, VMH, KEGG or MetaCyc, so a group may be only a fragment of its pathway.

- H2O [cytosol] + ATP [cytosol] + Zn2+ [extracellular space] => ADP [cytosol] + Phosphate [cytosol] + Zn2+ [cytosol] + H+ [cytosol]. zinc transport via ABC system (EC 3.A.1.15.-, 7.2.2.s), encoded by A359_RS03460 and A359_RS03465.
- H2O [cytosol] + ATP [cytosol] + Sulfate [extracellular space] => ADP [cytosol] + Phosphate [cytosol] + Sulfate [cytosol] + H+ [cytosol]. sulfate-transporting ATPase (EC 3.6.3.25), encoded by A359_RS01535 and A359_RS01540 and A359_RS01545 and A359_RS01530.
- H2O [cytosol] + ATP [cytosol] + fe3 [extracellular space] => ADP [cytosol] + Phosphate [cytosol] + H+ [cytosol] + fe3 [cytosol]. ATP phosphohydrolase (ferric-ion-transporting) (EC 3.6.3.30, 7.2.2.e), no gene assigned.
- H2O [cytosol] + ATP [cytosol] + H2S2O3 [extracellular space] => ADP [cytosol] + Phosphate [cytosol] + H+ [cytosol] + H2S2O3 [cytosol]. thiosulfate transport via ABC system (EC 3.6.3.25, 7.3.2.d), encoded by A359_RS01545 or A359_RS01530.